Pentose phosphate pathway in Escherichia coli P0299917 5
Subsystem of AGORA2 Escherichia coli P0299917 5, a genome-scale metabolic model of Escherichia coli P0299917 5, version 2.01. It holds 28 reactions and 27 genes.

reaction | equation | compartment | EC | gene rule | PMID
5-dehydro-D-gluconate reductase | 5-Dehydro-D-gluconate + H+ + NADPH ⇌ D-gluconate + NADP+ | cytosol | 1.1.1.69 | ECP02999175_RS03700 | -
gluconokinase | ATP + D-gluconate → 6-Phospho-D-gluconate + ADP + H+ | cytosol | 2.7.1.12 | ECP02999175_RS03690 or ECP02999175_RS08255 | -
6-phosphogluconate dehydratase | 6-Phospho-D-gluconate → 2-Dehydro-3-deoxy-D-gluconate 6-phosphate + H2O | cytosol | 4.2.1.12 | 1116051.3.2119_2.peg | -
2-dehydro-3-deoxy-phosphogluconate aldolase | 2-Dehydro-3-deoxy-D-gluconate 6-phosphate → Glyceraldehyde 3-phosphate + Pyruvate | cytosol | 4.1.2.14 | - | -
2-Deoxy-D-ribose-5-phosphate acetaldehyde-lyase | 2-deoxy-D-ribose 5-phosphate(2-) ⇌ Acetaldehyde + Glyceraldehyde 3-phosphate | cytosol | 4.1.2.4 | ECP02999175_RS02905 | -
Transaldolase | Glyceraldehyde 3-phosphate + Sedoheptulose 7-phosphate ⇌ D-Erythrose 4-phosphate + D-Fructose 6-phosphate | cytosol | 2.2.1.2 | 1116051.3.2699_41.peg or 1116051.3.3_41.peg | -
Sedoheptulose 1,7-bisphosphate D-glyceraldehyde-3-phosphate-lyase | Sedoheptulose 1,7-bisphosphate ⇌ Dihydroxyacetone phosphate + D-Erythrose 4-phosphate | cytosol | 4.1.2.13 | (ECP02999175_RS0126990 or ECP02999175_RS10680) or ECP02999175_RS14510 | -
Transketolase | D-Erythrose 4-phosphate + D-xylulose 5-phosphate(2-) ⇌ D-Fructose 6-phosphate + Glyceraldehyde 3-phosphate | cytosol | 2.2.1.1 | 1116051.3.2700_42.peg or 1116051.3.3207_42.peg | -
Transketolase | alpha-D-Ribose 5-phosphate + D-xylulose 5-phosphate(2-) ⇌ Glyceraldehyde 3-phosphate + Sedoheptulose 7-phosphate | cytosol | 2.2.1.1 | 1116051.3.2700_42.peg or 1116051.3.3207_42.peg | -
ATPSedoheptulose 7-phosphate 1-phosphotransferase | ATP + Sedoheptulose 7-phosphate → ADP + H+ + Sedoheptulose 1,7-bisphosphate | cytosol | 2.7.1.11 | ECP02999175_RS05435 | -
Phosphogluconate Dehydrogenase | 6-Phospho-D-gluconate + NADP+ → CO2 + NADPH + D-ribulose 5-phosphate(2-) | cytosol | 1.1.1.351, 1.1.1.44 | 1116051.3.2319_18.peg | -
Ribulose 5-Phosphate 3-Epimerase | D-ribulose 5-phosphate(2-) ⇌ D-xylulose 5-phosphate(2-) | cytosol | 5.1.3.1 | ECP02999175_RS08525 | -
Ribose-5-Phosphate Isomerase | alpha-D-Ribose 5-phosphate ⇌ D-ribulose 5-phosphate(2-) | cytosol | 5.3.1.6 | 1116051.3.4499_40.peg | -
Deoxyribokinase | ATP + 2-deoxy-D-ribose → 2-deoxy-D-ribose 5-phosphate(2-) + ADP + H+ | cytosol | 2.7.1.15 | ECP02999175_RS06505 or ECP02999175_RS03400 or ECP02999175_RS09950 | -
2-Deoxy-D-Ribose 1-Phosphate 1, 5-Phosphomutase Ec:5.4.2.7 | 2-Deoxy-D-ribose 1-phosphate ⇌ 2-deoxy-D-ribose 5-phosphate(2-) | cytosol | 5.4.2.7 | ECP02999175_RS02895 | -
glucose 6-phosphate dehydrogenase | D-Glucose 6-phosphate + NADP+ → 6-phospho-D-glucono-1,5-lactone + H+ + NADPH | cytosol | - | ECP02999175_RS15700 | -
6-Phosphogluconolactonase | 6-phospho-D-glucono-1,5-lactone + H2O → 6-Phospho-D-gluconate + H+ | cytosol | 3.1.1.31 | 1116051.3.754_32.peg | -
Glucose dehydrogenase (ubiquinone-8 as acceptor), periplasmatic | D-glucose [periplasm] + H2O [periplasm] + Ubiquinone-8 [cytosol] → D-gluconate [periplasm] + H+ [periplasm] + Ubiquinol-8 [cytosol] | several | - | - | -
beta-D-Glucose:quinone 1-oxoreductase (menaquinone) | beta D-glucose + Menaquinone 8 ⇌ Gluconolactone + Menaquinol 8 | cytosol | - | 1116051.3.121_17.peg | -
beta-D-Glucose:quinone 1-oxoreductase (ubiquinone), irreversible | beta D-glucose + Ubiquinone-8 → Gluconolactone + Ubiquinol-8 | cytosol | - | 1116051.3.121_17.peg | -
L-idonate 5-dehydrogenase | 5-Dehydro-D-gluconate + H+ + NADH ⇌ L-Idonate + NAD+ | cytosol | 1.1.1.264 | ECP02999175_RS03695 | -
L-indonate 5-dehydrogenase (NADP) | 5-Dehydro-D-gluconate + H+ + NADPH → L-Idonate + NADP+ | cytosol | 1.1.1.264 | ECP02999175_RS03695 | -
Phosphopentomutase | alpha-D-Ribose 1-phosphate ⇌ alpha-D-Ribose 5-phosphate | cytosol | 5.4.2.-, 5.4.2.2, 5.4.2.7 | ECP02999175_RS02895 | -
Phosphoribosylpyrophosphate Synthetase | ATP + alpha-D-Ribose 5-phosphate ⇌ AMP + H+ + 5-Phospho-alpha-D-ribose 1-diphosphate | cytosol | 2.7.6.1 | ECP02999175_RS19155 | -
Ribokinase | ATP + D-ribose → ADP + H+ + alpha-D-Ribose 5-phosphate | cytosol | 2.7.1.15 | ECP02999175_RS09950 or ECP02999175_RS03400 or ECP02999175_RS06505 | -
D-Ribulokinase | ATP + D-ribulose → ADP + H+ + D-ribulose 5-phosphate(2-) | cytosol | 2.7.1.47 | ECP02999175_RS25245 | -
L-ribulokinase (L-ribulose) | ATP + L-Ribulose → ADP + H+ + L-Ribulose 5-phosphate | cytosol | 2.7.1.16 | ECP02999175_RS25245 | -
Xylulokinase | ATP + D-xylulose → ADP + H+ + D-xylulose 5-phosphate(2-) | cytosol | 2.7.1.17 | ECP02999175_RS07475 | -